AGORA 1.03 Lactobacillus salivarius HO66, ATCC 11741: Pyrimidine catabolism
Organism: Lactobacillus salivarius HO66, ATCC 11741
3 reactions and 3 genes.

1. DCMP Deaminase, EC 3.5.4.12
   dCMP + H2O + H+ <-> dUMP + Ammonium  (cytosol)
   Genes: 525364.3.peg.719

2. DUTP Diphosphatase, EC 3.6.1.-, 3.6.1.23, 3.6.1.9
   dUTP + H2O -> dUMP + H+ + Diphosphate  (cytosol)
   Genes: 525364.3.peg.1186

3. Pyrimidine-Nucleoside Phosphorylase (Uracil), EC 2.4.2.2, 2.4.2.3
   phosphate + Uridine <-> alpha-D-Ribose 1-phosphate + uracil  (cytosol)
   Genes: 525364.3.peg.414

Genes: 525364.3.peg.719, 525364.3.peg.1186, 525364.3.peg.414